Variovorax_paradoxus_EPS_SEED_model (yw595/SEED): Taurine and hypotaurine metabolism
Organism: Variovorax paradoxus EPS
3 reactions and 4 genes.
The model file names no subsystems; reactions are grouped by the subsystem or pathway that their identifiers have in BiGG, VMH, KEGG or MetaCyc, so a group may be only a fragment of its pathway.

reaction | equation | compartment | EC | gene rule | PMID
ATP:acetate phosphotransferase | ATP + Acetate + H+ <=> ADP + Acetylphosphate | cytosol | 2.7.2.15 | peg.4452 | -
Acetyl-CoA:orthophosphate acetyltransferase | Phosphate + Acetyl-CoA + H+ <=> CoA + Acetylphosphate | cytosol | 2.3.1.8 | peg.4435 | -
Taurine, 2-oxoglutarate:O2 oxidoreductase (sulfite-forming) | O2 + 2-Oxoglutarate + Taurine => CO2 + Succinate + Sulfite + Aminoacetaldehyde | cytosol | 1.14.11.17 | (peg.2736) or (peg.1072) | -

Genes: peg.4452, peg.4435, peg.2736, peg.1072